Ubiquinone and other terpenoid-quinone biosynthesis - Rahnella aceris ZF458
KEGG pathway race00130
Organism: Rahnella aceris ZF458 (Prokaryotes > Bacteria > Enterobacteria > Rahnella)
Genes are placed on KEGG's reference pathway by orthology. The organism may not use every step.
Class: Metabolism > Metabolism of cofactors and vitamins

Ubiquinone (UQ), also called coenzyme Q, and plastoquinone (PQ) are electron carriers in oxidative phosphorylation and photosynthesis, respectively. The quinoid nucleus of ubiquinone is derived from the shikimate pathway; 4-hydroxybenzoate is directly formed from chorismate in bacteria, while it can be formed from either chorismate or tyrosine in yeast. The following biosynthesis of terpenoid moiety involves reactions of prenylation, decarboxylation, and three hydroxylations alternating with three methylations. The order of these reactions are somewhat different between bacteria and yeast. Phylloquinone (vitamin K1), menaquinone (vitamin K2), and tocopherol (vitamin E) are fat-soluble vitamins. Phylloquinone is a compound present in all photosynthetic plants serving as a cofactor for photosystem I-mediated electron transport. Menaquinone is an obligatory component of the electron-transfer pathway in bacteria.

[Menaquinone biosynthesis, chorismate (+ polyprenyl-PP) => menaquinol (module M00116, complete in this genome)]
Step 1: Chorismate <=> Isochorismate (R01717, EC 5.4.4.2). Catalysed by menaquinone-specific isochorismate synthase: menF (JHW33_00890).
Step 2: Isochorismate => 2-Succinyl-5-enolpyruvyl-6-hydroxy-3-cyclohexene-1-carboxylate. Isochorismate + 2-Oxoglutarate <=> 2-Succinyl-5-enolpyruvyl-6-hydroxy-3-cyclohexene-1-carboxylate + CO2 (R08165, EC 2.2.1.9). Catalysed by 2-succinyl-5-enolpyruvyl-6-hydroxy-3-cyclohexene-1-carboxylate synthase: menD (JHW33_00895).
Step 3: 2-Succinyl-5-enolpyruvyl-6-hydroxy-3-cyclohexene-1-carboxylate => (1R,6R)-6-Hydroxy-2-succinylcyclohexa-2,4-diene-1-carboxylate. 2-Succinyl-5-enolpyruvyl-6-hydroxy-3-cyclohexene-1-carboxylate <=> (1R,6R)-6-Hydroxy-2-succinylcyclohexa-2,4-diene-1-carboxylate + Pyruvate (R08166, EC 4.2.99.20). Catalysed by 2-succinyl-6-hydroxy-2,4-cyclohexadiene-1-carboxylate synthase: menH (JHW33_00900).
Step 4: (1R,6R)-6-Hydroxy-2-succinylcyclohexa-2,4-diene-1-carboxylate => 2-Succinylbenzoate. 2-Succinylbenzoate + H2O <=> (1R,6R)-6-Hydroxy-2-succinylcyclohexa-2,4-diene-1-carboxylate (R04031, EC 4.2.1.113). Catalysed by o-succinylbenzoate synthase: menC (JHW33_00910).
Step 5: 2-Succinylbenzoate => 2-Succinylbenzoyl-CoA. ATP + 2-Succinylbenzoate + CoA <=> AMP + Diphosphate + 2-Succinylbenzoyl-CoA (R04030, EC 6.2.1.26). Catalysed by o-succinylbenzoate---CoA ligase: menE (JHW33_00915).
Step 6: 2-Succinylbenzoyl-CoA <=> 1,4-Dihydroxy-2-naphthoyl-CoA. 2-Succinylbenzoyl-CoA <=> 1,4-Dihydroxy-2-naphthoyl-CoA + H2O (R07263, EC 4.1.3.36). Catalysed by naphthoate synthase: menB (JHW33_00905).
Step 7: 1,4-Dihydroxy-2-naphthoyl-CoA => 1,4-Dihydroxy-2-naphthoate. 1,4-Dihydroxy-2-naphthoyl-CoA + H2O <=> 1,4-Dihydroxy-2-naphthoate + CoA (R07262, EC 3.1.2.28). Catalysed by 1,4-dihydroxy-2-naphthoyl-CoA hydrolase: JHW33_07975.
Step 8: 1,4-Dihydroxy-2-naphthoate + all-trans-Polyprenyl diphosphate => Demethylmenaquinol. all-trans-Polyprenyl diphosphate + 1,4-Dihydroxy-2-naphthoate <=> Demethylmenaquinol + Diphosphate + CO2 (R10757, EC 2.5.1.74). Catalysed by 1,4-dihydroxy-2-naphthoate polyprenyltransferase: JHW33_15970.
Step 9: Demethylmenaquinol => Menaquinol. Demethylmenaquinol + S-Adenosyl-L-methionine <=> Menaquinol + S-Adenosyl-L-homocysteine (R09736, EC 2.1.1.163). Catalysed by demethylmenaquinone methyltransferase / 2-methoxy-6-polyprenyl-1,4-benzoquinol methylase: ubiE (JHW33_15195).

[Ubiquinone biosynthesis, prokaryotes, chorismate (+ polyprenyl-PP) => ubiquinol (module M00117, complete in this genome)]
Step 1: Chorismate <=> 4-Hydroxybenzoate. 4-Hydroxybenzoate + Pyruvate <=> Chorismate (R01302, EC 4.1.3.40). Catalysed by chorismate lyase: ubiC (JHW33_14820).
Step 2: 4-Hydroxybenzoate + all-trans-Polyprenyl diphosphate => 4-Hydroxy-3-polyprenylbenzoate. all-trans-Polyprenyl diphosphate + 4-Hydroxybenzoate <=> 4-Hydroxy-3-polyprenylbenzoate + Diphosphate (R05000, EC 2.5.1.39). Catalysed by 4-hydroxybenzoate polyprenyltransferase: ubiA (JHW33_14815).
Step 3: 4-Hydroxy-3-polyprenylbenzoate => 2-Polyprenylphenol. 2-Polyprenylphenol + CO2 <=> 4-Hydroxy-3-polyprenylbenzoate (R04985, EC 4.1.1.98). Catalysed by 4-hydroxy-3-polyprenylbenzoate decarboxylase: ubiD (JHW33_15150); flavin prenyltransferase: JHW33_00685.
Step 4: 2-Polyprenylphenol => 2-Polyprenyl-6-hydroxyphenol. 2-Polyprenylphenol + NADPH + H+ + Oxygen <=> 2-Polyprenyl-6-hydroxyphenol + NADP+ + H2O (R08768, EC 1.14.13.240). Catalysed by 2-polyprenylphenol 6-hydroxylase: ubiI (JHW33_11740).
Step 5: 2-Polyprenyl-6-hydroxyphenol => 2-Polyprenyl-6-methoxyphenol. 2-Polyprenyl-6-hydroxyphenol + S-Adenosyl-L-methionine <=> 2-Polyprenyl-6-methoxyphenol + S-Adenosyl-L-homocysteine (R08769, EC 2.1.1.222). Catalysed by 2-polyprenyl-6-hydroxyphenyl methylase / 3-demethylubiquinone-9 3-methyltransferase: ubiG (JHW33_00955).
Step 6: 2-Polyprenyl-6-methoxyphenol => 2-Methoxy-6-all-trans-polyprenyl-1,4-benzoquinol. 2-Polyprenyl-6-methoxyphenol + Oxygen <=> 2-Methoxy-6-all-trans-polyprenyl-1,4-benzoquinol + H2O (R12658, EC 1.14.13.-). Catalysed by 2-octaprenyl-6-methoxyphenol hydroxylase: ubiH (JHW33_11745).
Step 7: 2-Methoxy-6-all-trans-polyprenyl-1,4-benzoquinol => 5-Methoxy-2-methyl-3-(all-trans-polyprenyl)benzene-1,4-diol. S-Adenosyl-L-methionine + 2-Methoxy-6-all-trans-polyprenyl-1,4-benzoquinol <=> S-Adenosyl-L-homocysteine + 5-Methoxy-2-methyl-3-(all-trans-polyprenyl)benzene-1,4-diol (R09737, EC 2.1.1.201). Catalysed by demethylmenaquinone methyltransferase / 2-methoxy-6-polyprenyl-1,4-benzoquinol methylase: ubiE.
Step 8: 5-Methoxy-2-methyl-3-(all-trans-polyprenyl)benzene-1,4-diol => 3-Demethylubiquinol. 5-Methoxy-2-methyl-3-(all-trans-polyprenyl)benzene-1,4-diol + Reduced acceptor + Oxygen <=> 3-Demethylubiquinol + Acceptor + H2O (R12067, EC 1.14.99.60). Catalysed by 3-demethoxyubiquinol 3-hydroxylase: ubiF (JHW33_10170).
Step 9: 3-Demethylubiquinol => Ubiquinol. S-Adenosyl-L-methionine + 3-Demethylubiquinol <=> S-Adenosyl-L-homocysteine + Ubiquinol (R12657, EC 2.1.1.64). Catalysed by 2-polyprenyl-6-hydroxyphenyl methylase / 3-demethylubiquinone-9 3-methyltransferase: ubiG.

[Further reactions]
* Phylloquinone => Phylloquinol. Phylloquinone + NADH + H+ <=> Phylloquinol + NAD+ (R03816, EC 1.6.5.2). Catalysed by NAD(P)H dehydrogenase (quinone): JHW33_22005; NAD(P)H dehydrogenase (quinone): wrbA (JHW33_06860); NAD(P)H dehydrogenase (quinone): JHW33_23545.
* Links 2-Polyprenyl-3-methyl-6-methoxy-1,4-benzoquinone and 2-Polyprenyl-3-methyl-5-hydroxy-6-methoxy-1,4-benzoquinone. 2-Polyprenyl-3-methyl-6-methoxy-1,4-benzoquinone + Reduced acceptor + Oxygen <=> 2-Polyprenyl-3-methyl-5-hydroxy-6-methoxy-1,4-benzoquinone + Acceptor + H2O (R08775, EC 1.14.13.-). Catalysed by 3-demethoxyubiquinol 3-hydroxylase: ubiF.
* Menaquinone => Menaquinol. Menaquinone + H+ + NADH <=> Menaquinol + NAD+ (R02964, EC 1.6.5.2). Catalysed by NAD(P)H dehydrogenase (quinone): JHW33_22005; NAD(P)H dehydrogenase (quinone): wrbA; NAD(P)H dehydrogenase (quinone): JHW33_23545.
* 2-Polyprenyl-6-methoxyphenol + Oxygen <=> 2-Polyprenyl-6-methoxy-1,4-benzoquinone + H2O (R08773, EC 1.14.13.-). Catalysed by 2-octaprenyl-6-methoxyphenol hydroxylase: ubiH.
* 2-Polyprenyl-6-methoxy-1,4-benzoquinone + S-Adenosyl-L-methionine <=> 2-Polyprenyl-3-methyl-6-methoxy-1,4-benzoquinone + S-Adenosyl-L-homocysteine (R08774). Catalysed by demethylmenaquinone methyltransferase / 2-methoxy-6-polyprenyl-1,4-benzoquinol methylase: ubiE.

[Compounds on the reference map, across all species]
L-Tyrosine; 4-Hydroxybenzoate; p-Coumaroyl-CoA; Chorismate; Geranyl diphosphate; Geranylgeranyl diphosphate; Ubiquinol; trans-Cinnamate; Homogentisate; 4-Coumarate; Menaquinone; Isochorismate; 3-(4-Hydroxyphenyl)pyruvate; Phylloquinone; alpha-Tocopherol; gamma-Tocopherol; 2-Succinylbenzoate; 4-Hydroxybenzoyl-CoA; 2-Succinylbenzoyl-CoA; Phylloquinol; 1,4-Dihydroxy-2-naphthoate; (R)-3-(4-Hydroxyphenyl)lactate; 4-(beta-D-Glucosyloxy)benzoate; all-trans-Nonaprenyl diphosphate; Phytyl diphosphate; 2-Polyprenylphenol; (1R,6R)-6-Hydroxy-2-succinylcyclohexa-2,4-diene-1-carboxylate; Menaquinol; all-trans-Polyprenyl diphosphate; 4-Hydroxy-3-polyprenylbenzoate; Vitamin K1 epoxide; Spirodilactone; Geranylhydroquinone; 2-Phytyl-1,4-naphthoquinone; delta-Tocopherol; beta-Tocopherol; alpha-Tocotrienol; beta-Tocotrienol; gamma-Tocotrienol; delta-Tocotrienol; 1,4-Dihydroxy-2-naphthoyl-CoA; 2-Methyl-6-phytylquinol; 2,3-Dimethyl-5-phytylquinol; 2-Succinyl-5-enolpyruvyl-6-hydroxy-3-cyclohexene-1-carboxylate; Plastoquinol-9; Futalosine; Dehypoxanthine futalosine; Cyclic dehypoxanthine futalosine; 1,4-Dihydroxy-6-naphthoate; Shikonin; 2-Polyprenyl-6-hydroxyphenol; 2-Polyprenyl-6-methoxyphenol; 3,4-Dihydroxy-5-polyprenylbenzoate; 3-Methoxy-4-hydroxy-5-polyprenylbenzoate; 2-Methyl-6-solanyl-1,4-benzoquinol; Geranyl-hydroxybenzoate; 3''-Hydroxy-geranylhydroquinone; Deoxyshikonin; Dihydroechinofuran; Dihydroshikonofuran; Demethylmenaquinol; 2-Methoxy-6-all-trans-polyprenyl-1,4-benzoquinol; 5-Methoxy-2-methyl-3-(all-trans-polyprenyl)benzene-1,4-diol; 2,3-Epoxymenaquinone; 6-Geranylgeranyl-2-methylbenzene-1,4-diol; 6-Geranylgeranyl-2,3-dimethylbenzene-1,4-diol; 3-[(1-Carboxyvinyl)oxy]benzoate; 6-Amino-6-deoxyfutalosine; Demethylphylloquinol; 3-Demethylubiquinol; 2-Carboxy-1,4-naphthoquinone

[Modules complete in this genome]
* Menaquinone biosynthesis, chorismate (+ polyprenyl-PP) => menaquinol (M00116)
* Ubiquinone biosynthesis, prokaryotes, chorismate (+ polyprenyl-PP) => ubiquinol (M00117)

[Related pathways]
* Oxidative phosphorylation; Phenylalanine, tyrosine and tryptophan biosynthesis; Terpenoid backbone biosynthesis
